Cardiolipin Biosynthesis CL(i-15:0/18:2(9Z,11Z)/a-21:0/a-25:0) (SMP0324345, PW330033)

Organism: Mus musculus
Category: Metabolite Pathway / Metabolic
Propagated by homology from PW244182

Reactions among these elements
1. Dihydroxyacetone phosphate + NADH => Glycerol 3-phosphate + NAD; enzyme: Glycerol-3-phosphate dehydrogenase [NAD(+)], cytoplasmic (Gpd1)
2. Isopentadecanoyl-CoA + Glycerol 3-phosphate => Coenzyme A + LysoPA(i-15:0/0:0); enzyme: Glycerol-3-phosphate acyltransferase

Proteins
Glycerol-3-phosphate dehydrogenase [NAD(+)], cytoplasmic (Gpd1, P13707); Glycerol-3-phosphate dehydrogenase [NAD(+)], cytoplasmic (Gpd1, Q5DTS5); 1-Acyl-sn-glycerol-3-phosphate acyltransferase epsilon (Agpat5, Q9D1E8); 1-acyl-sn-glycerol-3-phosphate acyltransferase epsilon (Agpat5, Q8CGN6); Phosphatidate cytidylyltransferase 2 (Cds2, Q99L43); Phosphatidate cytidylyltransferase 2 (Cds2, Q6NSU1); CDP-diacylglycerol--glycerol-3-phosphate 3-phosphatidyltransferase, mitochondrial (Pgs1, Q8BHF7); CDP-diacylglycerol--glycerol-3-phosphate 3-phosphatidyltransferase, mitochondrial (Pgs1, Q8R4R7); Phosphatidylglycerophosphatase and protein-tyrosine phosphatase 1 (Ptpmt1, Q66GT5); Phosphatidylglycerophosphatase and protein-tyrosine phosphatase 1 (Ptpmt1, Q9D622); Glycerol-3-phosphate acyltransferase; Cardiolipin synthase

Genes in the diagram
Gpam, Crls1

Metabolites
(9Z,11Z)-Octadecadienoyl-CoA; CDP-DG(a-21:0/a-25:0); CDP-DG(i-15:0/18:2(9Z,11Z)); Coenzyme A; Cytidine monophosphate; Cytidine triphosphate; Dihydroxyacetone phosphate; Glycerol 3-phosphate; Hydrogen Ion; Isopentadecanoyl-CoA; LysoPA(i-15:0/0:0); NAD; NADH; PG(16:0/16:0); Phosphate; Pyrophosphate; Water

Description
Cardiolipin (CL) is an important component of the inner mitochondrial membrane where it constitutes about 20% of the total lipid composition. It is essential for the optimal function of numerous enzymes that are involved in mitochondrial energy metabolism (Wikipedia). Cardiolipin biosynthesis occurs mainly in the mitochondria, but there also exists an alternative synthesis route for CDP-diacylglycerol that takes place in the endoplasmic reticulum. This second route may supplement this pathway. All membrane-localized enzymes are coloured dark green in the image. First, dihydroxyacetone phosphate (or glycerone phosphate) from glycolysis is used by the cytosolic enzyme glycerol-3-phosphate dehydrogenase [NAD(+)] to synthesize sn-glycerol 3-phosphate. Second, the mitochondrial outer membrane enzyme glycerol-3-phosphate acyltransferase esterifies an acyl-group to the sn-1 position of sn-glycerol 3-phosphate to form 1-acyl-sn-glycerol 3-phosphate (lysophosphatidic acid or LPA). Third, the enzyme 1-acyl-sn-glycerol-3-phosphate acyltransferase converts LPA into phosphatidic acid (PA or 1,2-diacyl-sn-glycerol 3-phosphate) by esterifying an acyl-group to the sn-2 position of the glycerol backbone. PA is then transferred to the inner mitochondrial membrane to continue cardiolipin synthesis. Fourth, magnesium-dependent phosphatidate cytidylyltransferase catalyzes the conversion of PA into CDP-diacylglycerol. Fifth, CDP-diacylglycerol--glycerol-3-phosphate 3-phosphatidyltransferase synthesizes phosphatidylglycerophosphate (PGP). Sixth, phosphatidylglycerophosphatase and protein-tyrosine phosphatase dephosphorylates PGP to form phosphatidylglycerol (PG). Last, cardiolipin synthase catalyzes the synthesis of cardiolipin by transferring a phosphatidyl group from a second CDP-diacylglycerol to PG. It requires a divalent metal cation cofactor.

References
PMID 3027100, PMID 3755721, PMID 3015943, PMID 1721057, PMID 16682971, PMID 16141072